Cardiolipin Biosynthesis CL(11:0/12:0/i-12:0/25:0) (PW185003)

Organism: Homo sapiens
Category: Metabolic

Description
Cardiolipin (CL) is an important component of the inner mitochondrial membrane where it constitutes about 20% of the total lipid composition. It is essential for the optimal function of numerous enzymes that are involved in mitochondrial energy metabolism (Wikipedia). Cardiolipin biosynthesis occurs mainly in the mitochondria, but there also exists an alternative synthesis route for CDP-diacylglycerol that takes place in the endoplasmic reticulum. This second route may supplement this pathway. All membrane-localized enzymes are coloured dark green in the image. First, dihydroxyacetone phosphate (or glycerone phosphate) from glycolysis is used by the cytosolic enzyme glycerol-3-phosphate dehydrogenase [NAD(+)] to synthesize sn-glycerol 3-phosphate. Second, the mitochondrial outer membrane enzyme glycerol-3-phosphate acyltransferase esterifies an acyl-group to the sn-1 position of sn-glycerol 3-phosphate to form 1-acyl-sn-glycerol 3-phosphate (lysophosphatidic acid or LPA). Third, the enzyme 1-acyl-sn-glycerol-3-phosphate acyltransferase converts LPA into phosphatidic acid (PA or 1,2-diacyl-sn-glycerol 3-phosphate) by esterifying an acyl-group to the sn-2 position of the glycerol backbone. PA is then transferred to the inner mitochondrial membrane to continue cardiolipin synthesis. Fourth, magnesium-dependent phosphatidate cytidylyltransferase catalyzes the conversion of PA into CDP-diacylglycerol. Fifth, CDP-diacylglycerol--glycerol-3-phosphate 3-phosphatidyltransferase synthesizes phosphatidylglycerophosphate (PGP). Sixth, phosphatidylglycerophosphatase and protein-tyrosine phosphatase dephosphorylates PGP to form phosphatidylglycerol (PG). Last, cardiolipin synthase catalyzes the synthesis of cardiolipin by transferring a phosphatidyl group from a second CDP-diacylglycerol to PG. It requires a divalent metal cation cofactor.

Reactions among these elements
1. Dihydroxyacetone phosphate + NADH => Glycerol 3-phosphate + NAD; catalysed by Glycerol-3-phosphate dehydrogenase [NAD(+)], cytoplasmic (GPD1)

Proteins
Glycerol-3-phosphate dehydrogenase [NAD(+)], cytoplasmic (GPD1, P21695); 1-Acyl-sn-glycerol-3-phosphate acyltransferase epsilon (AGPAT5, Q9NUQ2); Phosphatidate cytidylyltransferase 2 (CDS2, O95674); CDP-diacylglycerol--glycerol-3-phosphate 3-phosphatidyltransferase, mitochondrial (PGS1, Q32NB8); Phosphatidylglycerophosphatase and protein-tyrosine phosphatase 1 (PTPMT1, Q8WUK0); Cardiolipin synthase (CRLS1, Q9UJA2); Glycerol-3-phosphate acyltransferase

Genes in the diagram
GPAM

Metabolites
Coenzyme A; Cytidine monophosphate; Cytidine triphosphate; Dihydroxyacetone phosphate; Glycerol 3-phosphate; Hydrogen Ion; Lauroyl-CoA; NAD; NADH; PG(16:0/16:0); Phosphate; Pyrophosphate; Undecanoyl-CoA; Water

References
PMID 16678169, PMID 21173190, PMID 22409430, PMID 18238778, PMID 16460752